One subsystem of Path2Models BMID000000141433, a genome-scale metabolic model of Streptococcus suis (strain BM407): 15 reactions and 9 genes.
The model assigns no subsystems; reactions are grouped by the KEGG pathway of their KEGG reaction, so a group may be only a fragment of its pathway. Arrows are two-way because the pipeline did not curate directions.

1. L-Isoleucine:oxygen oxidoreductase (deaminating), EC 1.4.3.2
   H2O + L-isoleucine zwitterion + dioxygen <=> NH4(+) + hydrogen peroxide + (S)-3-methyl-2-oxovalerate  (intracellular)
   Genes: SSUBM407_RS05905
   KEGG R02197

2. L-Isoleucine:2-oxoglutarate aminotransferase, EC 2.6.1.42, 2.6.1.67
   2-oxoglutarate + L-isoleucine zwitterion <=> (S)-3-methyl-2-oxovalerate + L-glutamate  (intracellular)
   Genes: SSUBM407_RS05905 or MetaCyc_GJD0_1188_MONOMER
   KEGG R02199

3. R07603, EC 1.2.4.4
   2 H(+) + (S)-3-methyl-2-oxovalerate + Thiamine diphosphate <=> CO(2) + 2-Methyl-1-hydroxybutyl-TPP  (intracellular)
   Genes: lpdA
   KEGG R07603

4. R07604, EC 1.2.4.4
   H(+) + [Dihydrolipoyllysine-residue (2-methylpropanoyl)transferase] S-(2-methylbutanoyl)dihydrolipoyllysine + Thiamine diphosphate <=> 2-Methyl-1-hydroxybutyl-TPP + Enzyme N6-(lipoyl)lysine  (intracellular)
   Genes: lpdA
   KEGG R07604

5. enzyme N6-(dihydrolipoyl)lysine:NAD+ oxidoreductase, EC 1.8.1.4
   H(+) + NADH(2-) + Enzyme N6-(lipoyl)lysine <=> dihydrolipoylprotein + NAD(+)  (intracellular)
   Genes: lpdA or SSUBM407_RS08830 or SSUBM407_RS08835 or SSUBM407_RS08840
   KEGG R07618

6. (S)-2-methylbutanoyl-CoA:enzyme N6-(dihydrolipoyl)lysine S-(2-methylbutanoyl)transferase, EC 2.3.1.168
   dihydrolipoylprotein + 2-methylbutanoyl-CoA <=> CoA + [Dihydrolipoyllysine-residue (2-methylpropanoyl)transferase] S-(2-methylbutanoyl)dihydrolipoyllysine  (intracellular)
   Genes: lpdA
   KEGG R03174

7. L-leucine:NAD+ oxidoreductase (deaminating), EC 1.4.1.9
   H(+) + NADH(2-) + NH4(+) + 4-methyl-2-oxopentanoate <=> L-leucine zwitterion + H2O + NAD(+)  (intracellular)
   Genes: SSUBM407_RS05905
   KEGG R01088

8. L-Leucine:2-oxoglutarate aminotransferase, EC 2.6.1.42, 2.6.1.6, 2.6.1.67
   4-methyl-2-oxopentanoate + L-glutamate <=> L-leucine zwitterion + 2-oxoglutarate  (intracellular)
   Genes: SSUBM407_RS05905 or MetaCyc_GJD0_1188_MONOMER
   KEGG R01090

9. L-Valine:2-oxoglutarate aminotransferase, EC 2.6.1.42, 2.6.1.6
   3-methyl-2-oxobutanoate + L-glutamate <=> L-valine zwitterion + 2-oxoglutarate  (intracellular)
   Genes: SSUBM407_RS05905 or SSUBM407_RS01705 or MetaCyc_GJD0_1188_MONOMER
   KEGG R01214

10. L-3-amino-isobutanoate:2-oxoglutarate aminotransferase, EC 2.6.1.22
   2-oxoglutarate + (S)-3-aminoisobutyric acid zwitterion <=> L-glutamate + (S)-methylmalonate semialdehyde  (intracellular)
   KEGG R04188

11. 3-Hydroxy-2-methylpropanoate:NAD+ oxidoreductase, EC 1.1.1.31, 1.1.1.35
   3-hydroxy-2-isobutyrate + NAD(+) <=> H(+) + NADH(2-) + (S)-methylmalonate semialdehyde  (intracellular)
   KEGG R05066

12. L-Valine:NAD+ oxidoreductase(deaminating), EC 1.4.1.23, 1.4.1.9
   H(+) + NADH(2-) + NH4(+) + 3-methyl-2-oxobutanoate <=> L-valine zwitterion + H2O + NAD(+)  (intracellular)
   Genes: SSUBM407_RS01705 or SSUBM407_RS05905
   KEGG R01434

13. Acetyl-CoA:acetyl-CoA C-acetyltransferase, EC 2.3.1.16, 2.3.1.9
   CoA + acetoacetyl-CoA(4-) <=> 2 acetyl-CoA(4-)  (intracellular)
   Genes: SSUBM407_RS07940
   KEGG R00238

14. acetyl-CoA:acetoacetyl-CoA C-acetyltransferase (thioester-hydrolysing, carboxymethyl-forming), EC 2.3.3.10, 4.1.3.5
   H(+) + CoA + (3S)-3-hydroxy-3-methylglutaryl-CoA(5-) <=> acetoacetyl-CoA(4-) + H2O + acetyl-CoA(4-)  (intracellular)
   Genes: SSUBM407_RS07945
   KEGG R01978

15. (S)-3-hydroxy-3-methylglutaryl-CoA acetoacetate-lyase (acetyl-CoA-forming), EC 4.1.3.4
   acetoacetate + acetyl-CoA(4-) <=> (3S)-3-hydroxy-3-methylglutaryl-CoA(5-)  (intracellular)
   KEGG R01360

Subsystem: Valine, leucine and isoleucine degradation